Ether lipid metabolism in Homo sapiens
Subsystem of blankName (saracardoso/Metabolic_Models), a genome-scale metabolic model of Homo sapiens. It holds 8 reactions and 40 genes.

reaction | equation | compartment | EC | gene rule | PMID
MAR07598 | 2-acyl-1-alkyl-sn-glycero-3-phosphate + H2O → 1-alkyl-2-acylglycerol + Pi | cytosol | 3.1.3.4 | PLPP1 or LPIN2 or PLPPR2 or PLPPR4 or PLPPR3 or LPIN3 or LPIN1 or PLPP2 or PLPP5 or PLPP3 or PLPP4 | - Closed in the default model.
MAR07600 | 1-alkyl-2-acylglycerol + CDP-choline → 1-radyl-2-acyl-sn-glycero-3-phosphocholine + CMP + H+ | cytosol | 2.7.8.2 | CHPT1 or CEPT1 | - Closed in the default model.
MAR07615 | 1-radyl-2-acyl-sn-glycero-3-phosphocholine + H2O → 1-organyl-2-lyso-sn-glycero-3-phosphocholine + H+ + fatty acid pool | cytosol | 3.1.1.4 | PLA2G10 or PLA2G3 or PLA2G4C or PLA2G4A or PLA2G2D or PLA2G12A or PLA2G5 or PLA2G12B or PLA2G2F or PLA2G4D or PLB1 or PLA2G4F or JMJD7-PLA2G4B or PLA2G1B or PLAAT3 or PLA2G6 or PLA2G2C or PLA2G4E or PLA2G2A or PLA2G2E or PLA2G4B | - Closed in the default model.
MAR07614 | 1-organyl-2-lyso-sn-glycero-3-phosphocholine + acyl-CoA pool → 1-radyl-2-acyl-sn-glycero-3-phosphocholine + CoA | cytosol | 2.3.1.23 | LPCAT2 or LPCAT3 or LPCAT1 or LPCAT4 | - Closed in the default model.
MAR07610 | 1-alkyl-2-acetyl-sn-glycerol + CDP-choline ⇌ 2-acetyl-1-alkyl-sn-glycero-3-phosphocholine + CMP + H+ | cytosol | 2.7.8.2 | CHPT1 or CEPT1 | -
fatty acyl-CoA reduction | 2 H+ + 2 NADPH + acyl-CoA pool → CoA + 2 NADP+ + Hydroxy Alkyl Chain | peroxisome | - | FAR2 or FAR1 | -
MAR07602 | 1-(1-alkenyl)-sn-glycero-3-phosphoethanolamine + acyl-CoA pool → CoA + O-1-alk-1-enyl-2-acyl-sn-glycero-3-phosphoethanolamine | cytosol | 2.3.1.23 | LPCAT2 or LPCAT3 or LPCAT1 or LPCAT4 | - Closed in the default model.
MAR07603 | H2O + O-1-alk-1-enyl-2-acyl-sn-glycero-3-phosphoethanolamine → 1-(1-alkenyl)-sn-glycero-3-phosphoethanolamine + H+ + fatty acid pool | cytosol | 3.1.1.4 | PLA2G10 or PLA2G3 or PLA2G4C or PLA2G4A or PLA2G2D or PLA2G12A or PLA2G5 or PLA2G12B or PLA2G2F or PLA2G4D or PLB1 or PLA2G4F or JMJD7-PLA2G4B or PLA2G1B or PLAAT3 or PLA2G6 or PLA2G2C or PLA2G4E or PLA2G2A or PLA2G2E or PLA2G4B | - Closed in the default model.

Genes: PLPP1, LPIN2, PLPPR2, PLPPR4, PLPPR3, LPIN3, LPIN1, PLPP2, PLPP5, PLPP3, PLPP4, CHPT1, CEPT1, LPCAT2, LPCAT3, LPCAT1, LPCAT4, PLA2G10, PLA2G3, PLA2G4C, PLA2G4A, PLA2G2D, PLA2G12A, PLA2G5, PLA2G12B, PLA2G2F, PLA2G4D, PLB1, PLA2G4F, JMJD7-PLA2G4B, PLA2G1B, PLAAT3, PLA2G6, PLA2G2C, PLA2G4E, PLA2G2A, PLA2G2E, PLA2G4B, FAR2, FAR1